Phosphoglycerolipid metabolism in an organism or community that the file does not name
Subsystem of NceranaeBRL01 (maureencarey/paradigm), a genome-scale metabolic model of an organism or community that the file does not name. It holds 5 reactions.
The model file names no subsystems; reactions are grouped by the subsystem or pathway that their identifiers have in BiGG, VMH, KEGG or MetaCyc, so a group may be only a fragment of its pathway.

1. CDP-diacylglycerol synthase (18:1(9Z)/16:0)
   CTP + H+ + 1-(9Z)-octadecenoyl,2-hexadecanoyl-sn-glycerol 3-phosphate => CDP-1-(11Z)-octadecenoyl,2-hexadecanoyl-sn-glycerol + Diphosphate  (cytosol)

2. CDP-ethanolamine: diacylglycerol ethanolamine phosphotransferase (16:0/16:0)
   1 2 Diacyl sn glycerol dihexadecanoyl n C160 + CDPethanolamine => CMP + H+ + Phosphatidylethanolamine (dihexadecanoyl, n-C16:0)  (cytosol)

3. CDP-ethanolamine: diacylglycerol ethanolamine phosphotransferase (16:1(9Z)/16:1(9Z))
   1 2 Diacyl sn glycerol dihexadec 9 enoyl n C161 + CDPethanolamine => CMP + H+ + Phosphatidylethanolamine (dihexadec-9enoyl, n-C16:1)  (cytosol)

4. CDP-ethanolamine: diacylglycerol ethanolamine phosphotransferase (18:0/18:0)
   1 2 Diacyl sn glycerol dioctadecanoyl n C180 + CDPethanolamine => CMP + H+ + Phosphatidylethanolamine (dioctadecanoyl, n-C18:0)  (cytosol)

5. CDP-ethanolamine: diacylglycerol ethanolamine phosphotransferase (14:0/14:0)
   1 2 Diacyl sn glycerol ditetradecanoyl n C140 + CDPethanolamine => CMP + H+ + Phosphatidylethanolamine (ditetradecanoyl, n-C14:0)  (cytosol)